Taurine and hypotaurine metabolism in Homo sapiens
Subsystem of recon3d_qflux (kemplab/FBA-pipeline), a genome-scale metabolic model of Homo sapiens. It holds 8 reactions and 6 genes.

1. Cysteine Oxidase, EC 1.13.11.20
   Oxygen + L-Cysteine => 2 H+ + 3-Sulfino-L-Alanine  (cytosol)
   Genes: CDO1
   KEGG R00893

2. 3-Sulfino-L-Alanine Carboxy-Lyase, EC 4.1.1.15
   2 H+ + 3-Sulfino-L-Alanine => CO2 + Hypotaurine  (cytosol)
   Genes: (GAD1) or (GAD2) or (CSAD)

3. Hypotaurine Oxidase
   Oxygen + 2 Hypotaurine => 2 Taurine  (cytosol)
   Evidence: PMID 15189131
   Note: SAB mechanism follows uncertain information in PMID 15189131

4. Taurine Transport (Sodium Symport) (Cytosol to Peroxisome)
   Sodium [cytosol] + Taurine [cytosol] <=> Taurine [peroxisome] + Sodium [peroxisome]
   Genes: SLC6A6

5. Hypotaurine:NAD+ Oxidoreductase, EC 1.8.1.3
   H2O + NAD+ + Hypotaurine <=> H+ + NADH + Taurine  (cytosol)

6. Cysteinesulfinic Acid Oxidase, EC 4.1.1.15
   Oxygen + 2 H+ + 2 3-Sulfino-L-Alanine => 2 L-Cysteic Acid  (cytosol)
   Note: as described in Bender (Nutritional biochmeistry of the vitamins, 2nd edition)  MM

7. 3-Sulfoalanine Carboxy-Lyase, EC 4.1.1.15
   H+ + L-Cysteic Acid => CO2 + Taurine  (cytosol)
   Genes: (GAD1) or (GAD2) or (CSAD)
   KEGG R01682

8. Cysteamine:Oxygen Oxidoreductase, EC 1.13.11.19
   Oxygen + Cysteamine => H+ + Hypotaurine  (cytosol)
   Genes: ADO